# Metabolic pathways - Planctopirus limnophila (part 4 of 6)
KEGG pathway plm01100
Organism: Planctopirus limnophila (Prokaryotes > Bacteria > Planctomycetota > Planctopirus)
The steps and any description are KEGG's general ones. This genome's genes are matched to them by orthology.

Tyrosine biosynthesis, chorismate => HPP => tyrosine (module M00025, partly present)
(1) Chorismate <=> Prephenate. Reaction R01715 (Plim_2024, Plim_2048), as in step 1 of module M00024.
(2) Prephenate <=> 3-(4-Hydroxyphenyl)pyruvate. Prephenate + NAD+ <=> 3-(4-Hydroxyphenyl)pyruvate + CO2 + NADH + H+ (R01728, EC 1.3.1.12). Catalysed by prephenate dehydrogenase: Plim_1828.
(3) 3-(4-Hydroxyphenyl)pyruvate <=> L-Tyrosine. L-Tyrosine + 2-Oxoglutarate <=> 3-(4-Hydroxyphenyl)pyruvate + L-Glutamate (R00734, EC 2.6.1.1, 2.6.1.9). Catalysed by aspartate aminotransferase: Plim_0135; histidinol-phosphate aminotransferase: Plim_3414.

CMP-KDO biosynthesis, ribulose-5P => CMP-KDO (module M00063, partly present)
(1) D-Ribulose 5-phosphate <=> D-Arabinose 5-phosphate. D-Arabinose 5-phosphate <=> D-Ribulose 5-phosphate (R01530, EC 5.3.1.13). Catalysed by arabinose-5-phosphate isomerase: Plim_3740.
(2) D-Arabinose 5-phosphate <=> 3-Deoxy-D-manno-octulosonate 8-phosphate. 3-Deoxy-D-manno-octulosonate 8-phosphate + Orthophosphate <=> Phosphoenolpyruvate + D-Arabinose 5-phosphate + H2O (R03254, EC 2.5.1.55). Catalysed by 2-dehydro-3-deoxyphosphooctonate aldolase (KDO 8-P synthase): Plim_4193.
(3) 3-Deoxy-D-manno-octulosonate 8-phosphate <=> 3-Deoxy-D-manno-octulosonate. Reaction R03350. No gene is listed for this step.
(4) 3-Deoxy-D-manno-octulosonate <=> CMP-3-deoxy-D-manno-octulosonate. CTP + 3-Deoxy-D-manno-octulosonate <=> Diphosphate + CMP-3-deoxy-D-manno-octulosonate (R03351, EC 2.7.7.38). Catalysed by 3-deoxy-manno-octulosonate cytidylyltransferase (CMP-KDO synthetase): Plim_1717.

ADP-LDmanHep biosynthesis, sedoheptulose-7P => ADP-LDmanHep (module M00064, partly present)
(1) Sedoheptulose 7-phosphate <=> D-glycero-beta-D-manno-Heptose 7-phosphate (R05645, EC 5.3.1.28). Catalysed by D-sedoheptulose 7-phosphate isomerase: Plim_1528.
(2) D-glycero-beta-D-manno-Heptose 7-phosphate <=> D-glycero-beta-D-manno-Heptose 1,7-bisphosphate. ATP + D-glycero-beta-D-manno-Heptose 7-phosphate <=> ADP + D-glycero-beta-D-manno-Heptose 1,7-bisphosphate (R05646, EC 2.7.1.167). Catalysed by D-beta-D-heptose 7-phosphate kinase / D-beta-D-heptose 1-phosphate adenosyltransferase: Plim_0898.
(3) D-glycero-beta-D-manno-Heptose 1,7-bisphosphate <=> D-glycero-beta-D-manno-Heptose 1-phosphate. Reaction R05647. No gene is listed for this step.
(4) D-glycero-beta-D-manno-Heptose 1-phosphate <=> ADP-D-glycero-beta-D-manno-heptose. ATP + D-glycero-beta-D-manno-Heptose 1-phosphate <=> Diphosphate + ADP-D-glycero-beta-D-manno-heptose (R05644, EC 2.7.7.70). Catalysed by D-beta-D-heptose 7-phosphate kinase / D-beta-D-heptose 1-phosphate adenosyltransferase: Plim_0898.
(5) ADP-D-glycero-beta-D-manno-heptose <=> ADP-L-glycero-beta-D-manno-heptose. Reaction R05176. No gene is listed for this step.

C1-unit interconversion, prokaryotes (module M00140, partly present)
(1) Tetrahydrofolate <=> 5,10-Methylenetetrahydrofolate. Reaction R00945 (Plim_2187), as in step 1 of module M00346.
(2) 5,10-Methylenetetrahydrofolate <=> 5,10-Methenyltetrahydrofolate. 5,10-Methylenetetrahydrofolate + NADP+ <=> 5,10-Methenyltetrahydrofolate + NADPH (R01220, EC 1.5.1.5). Catalysed by methylenetetrahydrofolate/methylenetetrahydromethanopterin dehydrogenase (NADP+): Plim_3754; methylenetetrahydrofolate dehydrogenase (NADP+) / methenyltetrahydrofolate cyclohydrolase: Plim_3436.
(3) 5,10-Methenyltetrahydrofolate <=> 10-Formyltetrahydrofolate. 5,10-Methenyltetrahydrofolate + H2O <=> 10-Formyltetrahydrofolate + H+ (R01655, EC 3.5.4.9). Catalysed by methylenetetrahydrofolate dehydrogenase (NADP+) / methenyltetrahydrofolate cyclohydrolase: Plim_3436.
(4) 10-Formyltetrahydrofolate <=> Tetrahydrofolate. Reaction R00943. No gene is listed for this step.

Coenzyme A biosynthesis, pantothenate => CoA (module M00120, partly present)
(1) Pantothenate <=> D-4'-Phosphopantothenate. ATP + Pantothenate <=> ADP + D-4'-Phosphopantothenate (R03018, EC 2.7.1.33). Catalysed by type III pantothenate kinase: Plim_3950.
(2) D-4'-Phosphopantothenate <=> (R)-4'-Phosphopantothenoyl-L-cysteine. Reaction R04230 or R04231. No gene is listed for this step.
(3) (R)-4'-Phosphopantothenoyl-L-cysteine <=> Pantetheine 4'-phosphate. Reaction R03269. No gene is listed for this step.
(4) Pantetheine 4'-phosphate <=> Dephospho-CoA. ATP + Pantetheine 4'-phosphate <=> Diphosphate + Dephospho-CoA (R03035, EC 2.7.7.3). Catalysed by pantetheine-phosphate adenylyltransferase: Plim_1290.
(5) Dephospho-CoA <=> CoA. ATP + Dephospho-CoA <=> ADP + CoA (R00130, EC 2.7.1.24). Catalysed by dephospho-CoA kinase: Plim_3598.

C4-dicarboxylic acid cycle, phosphoenolpyruvate carboxykinase type (module M00170, partly present)
(1) Phosphoenolpyruvate <=> Oxaloacetate. Reaction R00345 (Plim_2699), as in step 3 of module M00173.
(2) Oxaloacetate <=> L-Aspartate. L-Aspartate + 2-Oxoglutarate <=> Oxaloacetate + L-Glutamate (R00355, EC 2.6.1.1). Catalysed by aspartate aminotransferase: Plim_0135.
(3) L-Aspartate <=> Oxaloacetate. Reaction R00355 (Plim_0135), as in step 2 of module M00170.
(4) Oxaloacetate <=> Phosphoenolpyruvate. ATP + Oxaloacetate <=> ADP + Phosphoenolpyruvate + CO2 (R00341, EC 4.1.1.49). Catalysed by phosphoenolpyruvate carboxykinase (ATP): Plim_2259.

Isoleucine biosynthesis, pyruvate => 2-oxobutanoate (module M00535, partly present)
(1) Pyruvate <=> (R)-2-Methylmalate. Reaction R07399. No gene is listed for this step.
(2) (R)-2-Methylmalate <=> 2-Methylmaleate. (R)-2-Methylmalate <=> 2-Methylmaleate + H2O (R03896, EC 4.2.1.35). Catalysed by 3-isopropylmalate/(R)-2-methylmalate dehydratase large subunit: Plim_0323; 3-isopropylmalate/(R)-2-methylmalate dehydratase small subunit: Plim_0321.
(3) 2-Methylmaleate <=> D-erythro-3-Methylmalate. 2-Methylmaleate + H2O <=> D-erythro-3-Methylmalate (R03898, EC 4.2.1.35). Catalysed by 3-isopropylmalate/(R)-2-methylmalate dehydratase large subunit: Plim_0323; 3-isopropylmalate/(R)-2-methylmalate dehydratase small subunit: Plim_0321.
(4) D-erythro-3-Methylmalate <=> 2-Oxobutanoate. 2-Oxobutanoate + CO2 + NADH + H+ <=> D-erythro-3-Methylmalate + NAD+ (R00994, EC 1.1.1.85). Catalysed by 3-isopropylmalate dehydrogenase: Plim_3900.

Galactose degradation, Leloir pathway, galactose => alpha-D-glucose-1P (module M00632, partly present)
(1) D-Galactose <=> alpha-D-Galactose (R10619, EC 5.1.3.3). Catalysed by aldose 1-epimerase: Plim_0702, Plim_3008.
(2) alpha-D-Galactose <=> alpha-D-Galactose 1-phosphate. Reaction R01092. No gene is listed for this step.
(3) alpha-D-Galactose 1-phosphate + UDP-glucose <=> UDP-alpha-D-galactose + D-Glucose 1-phosphate. UDP-glucose + alpha-D-Galactose 1-phosphate <=> D-Glucose 1-phosphate + UDP-alpha-D-galactose (R00955, EC 2.7.7.12). Catalysed by UDPglucose--hexose-1-phosphate uridylyltransferase: Plim_1971.
(4) UDP-alpha-D-galactose <=> UDP-glucose. UDP-glucose <=> UDP-alpha-D-galactose (R00291, EC 5.1.3.2). Catalysed by UDP-glucose 4-epimerase: Plim_1343.

Hydroxyproline degradation, trans-4-hydroxy-L-proline => 2-oxoglutarate (module M00948, partly present)
(1) Hydroxyproline <=> cis-4-Hydroxy-D-proline (R03296, EC 5.1.1.8). Catalysed by 4-hydroxyproline epimerase: Plim_2713.
(2) cis-4-Hydroxy-D-proline <=> 1-Pyrroline-4-hydroxy-2-carboxylate. Reaction R11428. No gene is listed for this step.
(3) 1-Pyrroline-4-hydroxy-2-carboxylate <=> 2,5-Dioxopentanoate. 1-Pyrroline-4-hydroxy-2-carboxylate + H2O <=> 2,5-Dioxopentanoate + Ammonia (R02280, EC 3.5.4.22). Catalysed by 1-pyrroline-4-hydroxy-2-carboxylate deaminase: Plim_2714.
(4) 2,5-Dioxopentanoate <=> 2-Oxoglutarate. 2,5-Dioxopentanoate + NADP+ + H2O <=> 2-Oxoglutarate + NADPH + H+ (R00264, EC 1.2.1.26, 1.2.1.3). Catalysed by aldehyde dehydrogenase (NAD+): Plim_1868; 2,5-dioxopentanoate dehydrogenase: Plim_1474.

Serine biosynthesis, glycerate-3P => serine (module M00020, partly present)
(1) 3-Phospho-D-glycerate <=> 3-Phosphonooxypyruvate. 3-Phospho-D-glycerate + NAD+ <=> 3-Phosphonooxypyruvate + NADH + H+ (R01513, EC 1.1.1.95). Catalysed by D-3-phosphoglycerate dehydrogenase / 2-oxoglutarate reductase: Plim_1680, Plim_2827.
(2) 3-Phosphonooxypyruvate <=> O-Phospho-L-serine. O-Phospho-L-serine + 2-Oxoglutarate <=> 3-Phosphonooxypyruvate + L-Glutamate (R04173, EC 2.6.1.52). Catalysed by phosphoserine aminotransferase: Plim_1744.
(3) O-Phospho-L-serine <=> L-Serine. Reaction R00582. No gene is listed for this step.

Methionine degradation (module M00035, partly present)
(1) L-Methionine <=> S-Adenosyl-L-methionine. Orthophosphate + Diphosphate + S-Adenosyl-L-methionine <=> ATP + L-Methionine + H2O (R00177, EC 2.5.1.6). Catalysed by S-adenosylmethionine synthetase: Plim_2224.
(2) S-Adenosyl-L-methionine <=> S-Adenosyl-L-homocysteine. Reaction R04858. No gene is listed for this step.
(3) S-Adenosyl-L-homocysteine <=> L-Homocysteine. S-Adenosyl-L-homocysteine + H2O <=> Adenosine + L-Homocysteine (R00192, EC 3.13.2.1). Catalysed by adenosylhomocysteinase: Plim_3615.
(4) L-Serine + L-Homocysteine <=> L-Cystathionine. Reaction R01290. No gene is listed for this step.

GABA biosynthesis, eukaryotes, putrescine => GABA (module M00135, partly present)
(1) Putrescine <=> N-Acetylputrescine. Reaction R01156. No gene is listed for this step.
(2) N-Acetylputrescine <=> N4-Acetylaminobutanal. N-Acetylputrescine + H2O + Oxygen <=> N4-Acetylaminobutanal + Ammonia + Hydrogen peroxide (R04025, EC 1.4.3.4). Catalysed by monoamine oxidase: Plim_2381.
(3) N4-Acetylaminobutanal <=> 4-Acetamidobutanoate. N4-Acetylaminobutanal + NAD+ + H2O <=> 4-Acetamidobutanoate + NADH + H+ (R05050, EC 1.2.1.3). Catalysed by aldehyde dehydrogenase (NAD+): Plim_1868.
(4) 4-Acetamidobutanoate <=> 4-Aminobutanoate. Reaction R01987. No gene is listed for this step.

Glycogen degradation, glycogen => glucose-6P (module M00855, partly present)
(1) Starch <=> D-Glucose 1-phosphate. Starch + Orthophosphate <=> Amylose + D-Glucose 1-phosphate (R02111, EC 2.4.1.1). Catalysed by glycogen phosphorylase: Plim_3493; 4-alpha-glucanotransferase: Plim_1410; 4-alpha-glucanotransferase: Plim_1919.
(2) D-Glucose 1-phosphate <=> D-Glucose 6-phosphate (R08639, EC 5.4.2.2). Catalysed by phosphoglucomutase: Plim_1409; phosphomannomutase / phosphoglucomutase: Plim_3603.

Guanine ribonucleotide degradation, GMP => Urate (module M00959, partly present)
(1) GMP <=> Guanosine. GMP + H2O <=> Guanosine + Orthophosphate (R01227, EC 3.1.3.5). Catalysed by 5'/3'-nucleotidase: Plim_1187.
(2) Guanosine <=> Guanine. Guanosine + Orthophosphate <=> Guanine + alpha-D-Ribose 1-phosphate (R02147, EC 2.4.2.1). Catalysed by purine-nucleoside phosphorylase: Plim_2216.
(3) Guanine <=> Xanthine. Reaction R01676. No gene is listed for this step.
(4) Xanthine <=> Urate. Reaction R02103 or R02107. No gene is listed for this step.

Further reactions
Dolichyl phosphate <=> Dolichyl beta-D-glucosyl phosphate. UDP-glucose + Dolichyl phosphate <=> UDP + Dolichyl beta-D-glucosyl phosphate (R01005, EC 2.4.1.117). Catalysed by dolichyl-phosphate beta-glucosyltransferase: Plim_3541.
2-Oxoglutarate <=> L-Glutamate. L-Glutamate + NADP+ + H2O <=> 2-Oxoglutarate + Ammonia + NADPH + H+ (R00248, EC 1.4.1.13). Catalysed by glutamate synthase (NADPH) large chain: Plim_2694; glutamate synthase (NADPH) small chain: Plim_2693.
D-Erythrose 4-phosphate + Glycerone phosphate <=> Sedoheptulose 1,7-bisphosphate. Sedoheptulose 1,7-bisphosphate <=> Glycerone phosphate + D-Erythrose 4-phosphate (R01829, EC 4.1.2.13). Catalysed by fructose-bisphosphate aldolase, class II: Plim_2153.
5'-Methylthioadenosine <=> 5-Methylthio-D-ribose. 5'-Methylthioadenosine + H2O <=> Adenine + 5-Methylthio-D-ribose (R01401, EC 3.2.2.9). Catalysed by adenosylhomocysteine nucleosidase: Plim_1743.
S-Methyl-5-thio-D-ribose 1-phosphate <=> S-Methyl-5-thio-D-ribulose 1-phosphate (R04420, EC 5.3.1.23). Catalysed by methylthioribose-1-phosphate isomerase: Plim_1381.
trans-Anhydromevalonate 5-phosphate <=> Isopentenyl phosphate. trans-Anhydromevalonate 5-phosphate <=> Isopentenyl phosphate + CO2 (R12895, EC 4.1.1.126). Catalysed by flavin prenyltransferase: Plim_2148.
Dolichyl phosphate D-mannose + [Protein]-L-serine <=> (Man)1 (Ser/Thr)1. Dolichyl phosphate D-mannose + [Protein]-L-serine <=> Dolichyl phosphate + G13027 (R07620, EC 2.4.1.109). Catalysed by dolichyl-phosphate-mannose-protein mannosyltransferase: Plim_3397.
5-Aminopentanoate <=> 5-Oxopentanoate. 5-Aminopentanoate + 2-Oxoglutarate <=> 5-Oxopentanoate + L-Glutamate (R02274, EC 2.6.1.48). Catalysed by 4-aminobutyrate aminotransferase / (S)-3-amino-2-methylpropionate transaminase / 5-aminovalerate transaminase: Plim_2637.
(S)-2-Hydroxyglutarate <=> 2-Oxoglutarate. (S)-2-Hydroxyglutarate + Quinone <=> 2-Oxoglutarate + Hydroquinone (R12217, EC 1.1.5.13). Catalysed by (S)-2-hydroxyglutarate dehydrogenase: Plim_3423.
2-Phosphoglycolate <=> Glycolate. 2-Phosphoglycolate + H2O <=> Glycolate + Orthophosphate (R01334, EC 3.1.3.18). Catalysed by phosphoglycolate phosphatase: Plim_1720.
Glycolate + Oxygen <=> Glyoxylate + Hydrogen peroxide (R00475, EC 1.1.3.15). Catalysed by glycolate dehydrogenase FAD-linked subunit: Plim_2684; glycolate dehydrogenase FAD-binding subunit: Plim_4100; glycolate dehydrogenase iron-sulfur subunit: Plim_3498.
D-Ribulose 1-phosphate <=> Glycerone phosphate. D-Ribulose 1-phosphate <=> Glycerone phosphate + Glycolaldehyde (R12696, EC 4.1.2.17). Catalysed by L-fuculose-phosphate aldolase: Plim_1747.
Demethylmenaquinol <=> Menaquinol. Demethylmenaquinol + S-Adenosyl-L-methionine <=> Menaquinol + S-Adenosyl-L-homocysteine (R09736, EC 2.1.1.163). Catalysed by demethylmenaquinone methyltransferase / 2-methoxy-6-polyprenyl-1,4-benzoquinol methylase: Plim_2149.
4-Hydroxybenzoate + all-trans-Polyprenyl diphosphate <=> 4-Hydroxy-3-polyprenylbenzoate. all-trans-Polyprenyl diphosphate + 4-Hydroxybenzoate <=> 4-Hydroxy-3-polyprenylbenzoate + Diphosphate (R05000, EC 2.5.1.39). Catalysed by 4-hydroxybenzoate polyprenyltransferase: Plim_3757.
4-Hydroxy-3-polyprenylbenzoate <=> 2-Polyprenylphenol. 2-Polyprenylphenol + CO2 <=> 4-Hydroxy-3-polyprenylbenzoate (R04985, EC 4.1.1.98). Catalysed by 4-hydroxy-3-polyprenylbenzoate decarboxylase: Plim_2150, Plim_4242; flavin prenyltransferase: Plim_2148.
2-Methoxy-6-all-trans-polyprenyl-1,4-benzoquinol <=> 5-Methoxy-2-methyl-3-(all-trans-polyprenyl)benzene-1,4-diol. S-Adenosyl-L-methionine + 2-Methoxy-6-all-trans-polyprenyl-1,4-benzoquinol <=> S-Adenosyl-L-homocysteine + 5-Methoxy-2-methyl-3-(all-trans-polyprenyl)benzene-1,4-diol (R09737, EC 2.1.1.201). Catalysed by demethylmenaquinone methyltransferase / 2-methoxy-6-polyprenyl-1,4-benzoquinol methylase: Plim_2149.
D-Xylulose <=> D-Xylulose 5-phosphate. ATP + D-Xylulose <=> ADP + D-Xylulose 5-phosphate (R01639, EC 2.7.1.17). Catalysed by xylulokinase: Plim_0722.
N-Succinyl-2-L-amino-6-oxoheptanedioate <=> N-Succinyl-LL-2,6-diaminoheptanedioate. N-Succinyl-LL-2,6-diaminoheptanedioate + 2-Oxoglutarate <=> N-Succinyl-2-L-amino-6-oxoheptanedioate + L-Glutamate (R04475, EC 2.6.1.17). Catalysed by acetylornithine/N-succinyldiaminopimelate aminotransferase: Plim_2767.
Cob(II)yrinate a,c diamide <=> Adenosyl cobyrinate a,c diamide. 2 ATP + 2 Cob(II)yrinate a,c diamide + [Reduced NADPH---hemoprotein reductase] <=> 2 Triphosphate + 2 Adenosyl cobyrinate a,c diamide + [Oxidized NADPH---hemoprotein reductase] (R12184, EC 2.5.1.17). Catalysed by cob(I)alamin adenosyltransferase: Plim_3905.
Dimethylbenzimidazole <=> N1-(5-Phospho-alpha-D-ribosyl)-5,6-dimethylbenzimidazole. Nicotinate D-ribonucleotide + Dimethylbenzimidazole <=> Nicotinate + N1-(5-Phospho-alpha-D-ribosyl)-5,6-dimethylbenzimidazole + H+ (R04148, EC 2.4.2.21). Catalysed by nicotinate-nucleotide--dimethylbenzimidazole phosphoribosyltransferase: Plim_1023.
Adenosine-GDP-cobinamide + alpha-Ribazole <=> Cobamide coenzyme. Cobamide coenzyme + GMP <=> Adenosine-GDP-cobinamide + alpha-Ribazole (R05223, EC 2.7.8.26). Catalysed by adenosylcobinamide-GDP ribazoletransferase: Plim_1024.
(GlcA)2 (GlcN)1 (GlcNAc)1 (LIdoA)1 (S)4 <=> (GlcA)2 (GlcN)1 (GlcNAc)1 (LIdoA)1 (S)3. G13034 + H2O <=> G13035 + Sulfate (R07812, EC 3.1.6.13). Catalysed by iduronate 2-sulfatase: Plim_0651, Plim_3206, Plim_3468.
(GlcA)2 (GlcN)1 (GlcNAc)1 (S)3 <=> (GlcA)2 (GlcN)1 (GlcNAc)1 (S)2. G13036 + H2O <=> G13037 + Sulfate (R07814, EC 3.10.1.1). Catalysed by N-sulfoglucosamine sulfohydrolase: Plim_0706, Plim_3398.
Phenylacetic acid <=> Phenylacetyl-CoA. ATP + Phenylacetic acid + CoA <=> AMP + Diphosphate + Phenylacetyl-CoA (R02539, EC 6.2.1.30). Catalysed by phenylacetate-CoA ligase: Plim_1303.
L-Leucine <=> 4-Methyl-2-oxopentanoate. L-Leucine + 2-Oxoglutarate <=> 4-Methyl-2-oxopentanoate + L-Glutamate (R01090, EC 2.6.1.42). Catalysed by branched-chain amino acid aminotransferase: Plim_1939, Plim_3544.
Isopenicillin N <=> Penicillin N (R04147, EC 5.1.1.17). Catalysed by isopenicillin-N epimerase: Plim_1607.
CO2 <=> Formylmethanofuran. Formylmethanofuran + 2 Oxidized ferredoxin + H2O <=> Methanofuran + 2 Reduced ferredoxin + CO2 + 2 H+ (R03015, EC 1.2.7.12). Catalysed by formylmethanofuran dehydrogenase subunit A: Plim_1687; formylmethanofuran dehydrogenase subunit B: Plim_2299; formylmethanofuran dehydrogenase subunit C: Plim_1421.
Formylmethanofuran <=> 5-Formyl-5,6,7,8-tetrahydromethanopterin. Formylmethanofuran + 5,6,7,8-Tetrahydromethanopterin <=> Methanofuran + 5-Formyl-5,6,7,8-tetrahydromethanopterin (R03390, EC 2.3.1.101). Catalysed by formylmethanofuran--tetrahydromethanopterin N-formyltransferase: Plim_0767.
5-Formyl-5,6,7,8-tetrahydromethanopterin <=> 5,10-Methenyltetrahydromethanopterin. 5,10-Methenyltetrahydromethanopterin + H2O <=> 5-Formyl-5,6,7,8-tetrahydromethanopterin + H+ (R03464, EC 3.5.4.27). Catalysed by methenyltetrahydromethanopterin cyclohydrolase: Plim_2586.
N-Acetyl-L-citrulline <=> L-Citrulline. N-Acetyl-L-citrulline + H2O <=> Acetate + L-Citrulline (R09107, EC 3.5.1.16). Catalysed by acetylornithine deacetylase: Plim_4229.
Anthraniloyl-CoA <=> 2-Methylquinolin-4-ol. Anthraniloyl-CoA + 2 Malonyl-CoA <=> 2-Methylquinolin-4-ol + 3 CO2 + 3 CoA (R12049, EC 2.3.1.-). Catalysed by acyl carrier protein: Plim_2565, Plim_3122.
Indoleglycerol phosphate <=> Indole. Indoleglycerol phosphate <=> Indole + D-Glyceraldehyde 3-phosphate (R02340, EC 4.2.1.20). Catalysed by tryptophan synthase alpha chain: Plim_3190; tryptophan synthase beta chain: Plim_3191.
Acetate <=> Acetyl-CoA. ATP + Acetate + CoA <=> AMP + Diphosphate + Acetyl-CoA (R00235, EC 6.2.1.1). Catalysed by acetyl-CoA synthetase: Plim_4118.
L-Gulonate <=> L-Gulono-1,4-lactone. L-Gulono-1,4-lactone + H2O <=> L-Gulonate (R02933, EC 3.1.1.17). Catalysed by gluconolactonase: Plim_2162, Plim_3928.
5,10-Methylenetetrahydrofolate <=> 5-Methyltetrahydrofolate. 5-Methyltetrahydrofolate + NAD+ <=> 5,10-Methylenetetrahydrofolate + NADH + H+ (R07168, EC 1.5.1.54). Catalysed by methylenetetrahydrofolate reductase (NADH): Plim_3996.
IMP <=> Inosine. IMP + H2O <=> Inosine + Orthophosphate (R01126, EC 3.1.3.5). Catalysed by 5'/3'-nucleotidase: Plim_1187.
AMP <=> Adenosine. AMP + H2O <=> Adenosine + Orthophosphate (R00183, EC 3.1.3.5). Catalysed by 5'/3'-nucleotidase: Plim_1187.
Inosine <=> Hypoxanthine. Inosine + Orthophosphate <=> Hypoxanthine + alpha-D-Ribose 1-phosphate (R01863, EC 2.4.2.1). Catalysed by purine-nucleoside phosphorylase: Plim_2216.
Thiamin monophosphate <=> Thiamine. Thiamin monophosphate + H2O <=> Thiamine + Orthophosphate (R02135, EC 3.1.3.100). Catalysed by ribosome biogenesis GTPase / thiamine phosphate phosphatase: Plim_0549.
2-trans,6-trans-Farnesal <=> Farnesoic acid. 2-trans,6-trans-Farnesal + NAD+ + H2O <=> Farnesoic acid + NADH + H+ (R08146, EC 1.2.1.3). Catalysed by aldehyde dehydrogenase (NAD+): Plim_1868.
Starch <=> Maltodextrin. Starch + n H2O <=> (n+1) Maltodextrin (R11261, EC 3.2.1.68). Catalysed by isoamylase: Plim_2700, Plim_3980.
L-Threonine <=> 2-Oxobutanoate. L-Threonine <=> 2-Oxobutanoate + Ammonia (R00996, EC 4.3.1.19). Catalysed by threonine dehydratase: Plim_1722.
S-Adenosyl-L-homocysteine <=> S-Ribosyl-L-homocysteine. S-Adenosyl-L-homocysteine + H2O <=> S-Ribosyl-L-homocysteine + Adenine (R00194, EC 3.2.2.9). Catalysed by adenosylhomocysteine nucleosidase: Plim_1743.
7,8-Dihydroneopterin 3'-triphosphate <=> 6-Pyruvoyltetrahydropterin. 7,8-Dihydroneopterin 3'-triphosphate <=> 6-Pyruvoyltetrahydropterin + Triphosphate (R04286, EC 4.2.3.12). Catalysed by 6-pyruvoyltetrahydropterin/6-carboxytetrahydropterin synthase: Plim_2408, Plim_4125.
Ammonia <=> L-Glutamine. ATP + L-Glutamate + Ammonia <=> ADP + Orthophosphate + L-Glutamine (R00253, EC 6.3.1.2). Catalysed by glutamine synthetase: Plim_0683, Plim_1921.
(2R)-O-Phospho-3-sulfolactate <=> (2R)-3-Sulfolactate. (2R)-O-Phospho-3-sulfolactate + H2O <=> (2R)-3-Sulfolactate + Orthophosphate (R05789, EC 3.1.3.71). Catalysed by 2-phosphosulfolactate phosphatase: Plim_1320.
(2R)-3-Sulfolactate <=> 3-Sulfopyruvate. (2R)-3-Sulfolactate + NAD+ <=> 3-Sulfopyruvate + NADH + H+ (R07136, EC 1.1.1.37). Catalysed by malate dehydrogenase: Plim_1133.
D-Glucuronate <=> D-Fructuronate (R01482, EC 5.3.1.12). Catalysed by glucuronate isomerase: Plim_2160.
O-Phospho-L-homoserine <=> L-Threonine. O-Phospho-L-homoserine + H2O <=> L-Threonine + Orthophosphate (R01466, EC 4.2.3.1). Catalysed by threonine synthase: Plim_2963.
(GalNAc)2 (GlcA)1 (LIdoA)1 (S)3 <=> (GalNAc)2 (GlcA)1 (LIdoA)1 (S)2. G13041 + H2O <=> G13042 + Sulfate (R07821, EC 3.1.6.13). Catalysed by iduronate 2-sulfatase: Plim_0651, Plim_3206, Plim_3468.
D-Galacturonate <=> D-Tagaturonate (R01983, EC 5.3.1.12). Catalysed by glucuronate isomerase: Plim_2160.
L-Serine <=> Pyruvate. L-Serine <=> Pyruvate + Ammonia (R00220, EC 4.3.1.17, 4.3.1.19). Catalysed by L-serine dehydratase: Plim_0116; threonine dehydratase: Plim_1722.
3-Aminopropanal <=> beta-Alanine. 3-Aminopropanal + NAD+ + H2O <=> beta-Alanine + NADH + H+ (R00904, EC 1.2.1.3). Catalysed by aldehyde dehydrogenase (NAD+): Plim_1868.
8-Amino-7-(carboxyamino)nonanoate <=> Dethiobiotin. 8-Amino-7-(carboxyamino)nonanoate + ATP <=> Dethiobiotin + ADP + Orthophosphate (R12934, EC 6.3.3.3). Catalysed by dethiobiotin synthetase: Plim_0526.
UDP-N-acetyl-alpha-D-glucosamine <=> UDP-N-acetyl-2-amino-2-deoxy-D-glucuronate. UDP-N-acetyl-alpha-D-glucosamine + 2 NAD+ + H2O <=> UDP-N-acetyl-2-amino-2-deoxy-D-glucuronate + 2 NADH + 2 H+ (R00421, EC 1.1.1.136). Catalysed by UDP-N-acetyl-D-glucosamine dehydrogenase: Plim_4103.
UDP-N-acetyl-2-amino-2-deoxy-D-glucuronate <=> UDP-2-acetamido-2-deoxy-alpha-D-ribo-hex-3-uluronate. UDP-N-acetyl-2-amino-2-deoxy-D-glucuronate + NAD+ <=> UDP-2-acetamido-2-deoxy-alpha-D-ribo-hex-3-uluronate + NADH + H+ (R10140, EC 1.1.1.335). Catalysed by UDP-N-acetyl-2-amino-2-deoxyglucuronate dehydrogenase: Plim_2198.
Decaprenol phosphate + UDP-N-acetyl-D-glucosamine <=> GlcNAc-pyrophosphoryldecaprenol. UDP-N-acetyl-D-glucosamine + Decaprenol phosphate <=> UMP + GlcNAc-pyrophosphoryldecaprenol (R12075, EC 2.7.8.35). Catalysed by UDP-GlcNAc:undecaprenyl-phosphate/decaprenyl-phosphate GlcNAc-1-phosphate transferase: Plim_2437.
N-Acetyl-alpha-D-galactosamine 1-phosphate <=> UDP-N-acetyl-D-galactosamine. UTP + N-Acetyl-alpha-D-galactosamine 1-phosphate <=> Diphosphate + UDP-N-acetyl-D-galactosamine (R10183, EC 2.7.7.83). Catalysed by UDP-N-acetylglucosamine/UDP-N-acetylgalactosamine diphosphorylase: Plim_4027.
1D-myo-Inositol 1,3,4-trisphosphate <=> D-myo-Inositol 3,4-bisphosphate. 1D-myo-Inositol 1,3,4-trisphosphate + H2O <=> D-myo-Inositol 3,4-bisphosphate + Orthophosphate (R03427, EC 3.1.3.57). Catalysed by 3'(2'), 5'-bisphosphate nucleotidase / inositol polyphosphate 1-phosphatase: Plim_3418.
1D-myo-Inositol 3-phosphate <=> myo-Inositol. 1D-myo-Inositol 3-phosphate + H2O <=> myo-Inositol + Orthophosphate (R01187, EC 3.1.3.25). Catalysed by myo-inositol-1(or 4)-monophosphatase: Plim_1820.
1-Acyl-sn-glycerol 3-phosphate <=> Phosphatidate. Phosphatidate + CoA <=> 1-Acyl-sn-glycerol 3-phosphate + Acyl-CoA (R02241, EC 2.3.1.51). Catalysed by 1-acyl-sn-glycerol-3-phosphate acyltransferase: Plim_3130.
D-Glucosamine 6-phosphate <=> N-Acetyl-D-glucosamine 6-phosphate. Acetyl-CoA + D-Glucosamine 6-phosphate <=> CoA + N-Acetyl-D-glucosamine 6-phosphate (R02058, EC 2.3.1.4). Catalysed by glucosamine-phosphate N-acetyltransferase: Plim_3969.
(S)-1-Pyrroline-5-carboxylate <=> L-Proline. L-Proline + NAD+ <=> (S)-1-Pyrroline-5-carboxylate + NADH + H+ (R01248, EC 1.5.1.2). Catalysed by pyrroline-5-carboxylate reductase: Plim_2835.
4-Amino-5-hydroxymethyl-2-methylpyrimidine diphosphate + 4-Methyl-5-(2-phosphooxyethyl)thiazole <=> Thiamin monophosphate. 4-Amino-5-hydroxymethyl-2-methylpyrimidine diphosphate + 4-Methyl-5-(2-phosphooxyethyl)thiazole <=> Diphosphate + Thiamin monophosphate (R03223, EC 2.5.1.3). Catalysed by thiamine-phosphate pyrophosphorylase: Plim_0604.
Sedoheptulose 7-phosphate <=> D-glycero-alpha-D-manno-Heptose 7-phosphate (R09769, EC 5.3.1.28). Catalysed by D-sedoheptulose 7-phosphate isomerase: Plim_1528.
4-Aminobutanoate <=> Succinate semialdehyde. 4-Aminobutanoate + 2-Oxoglutarate <=> Succinate semialdehyde + L-Glutamate (R01648, EC 2.6.1.19). Catalysed by 4-aminobutyrate aminotransferase / (S)-3-amino-2-methylpropionate transaminase / 5-aminovalerate transaminase: Plim_2637.
alpha-D-Glucose 6-phosphate <=> D-Glucose 1-phosphate. D-Glucose 1-phosphate <=> alpha-D-Glucose 6-phosphate (R00959, EC 5.4.2.2). Catalysed by phosphoglucomutase: Plim_1409; phosphomannomutase / phosphoglucomutase: Plim_3603.
Phosphatidate <=> CDP-diacylglycerol. CTP + Phosphatidate <=> Diphosphate + CDP-diacylglycerol (R01799, EC 2.7.7.41). Catalysed by phosphatidate cytidylyltransferase: Plim_0720, Plim_3315.
L-Arogenate <=> L-Phenylalanine. L-Arogenate <=> L-Phenylalanine + H2O + CO2 (R00691, EC 4.2.1.51). Catalysed by chorismate mutase / prephenate dehydratase: Plim_2048.
UDP-glucuronate <=> UDP-D-xylose. UDP-glucuronate <=> UDP-D-xylose + CO2 (R01384, EC 4.1.1.35). Catalysed by UDP-glucuronate decarboxylase: Plim_3791.
L-Ornithine <=> Putrescine. L-Ornithine <=> Putrescine + CO2 (R00670, EC 4.1.1.17). Catalysed by ornithine decarboxylase: Plim_3803.
Nitrite <=> Ammonia. Ammonia + 2 H2O + 6 Oxidized ferredoxin <=> Nitrite + 6 Reduced ferredoxin + 6 H+ (R00790, EC 1.7.7.1). Catalysed by ferredoxin-nitrite reductase: Plim_3055.
Ubiquinone + NADH + H+ => Ubiquinol + NAD+. Ubiquinone + NADH + H+ + 4 H+ <=> Ubiquinol + NAD+ + 4 H+ (R11945, EC 7.1.1.2). Catalysed by NADH-quinone oxidoreductase subunit A: Plim_1331, Plim_3856; NADH-quinone oxidoreductase subunit B: Plim_2388, Plim_3857; NADH-quinone oxidoreductase subunit C: Plim_1330, Plim_3858; NADH-quinone oxidoreductase subunit D: Plim_1329, Plim_3859; NADH-quinone oxidoreductase subunit E: Plim_3860; NADH-quinone oxidoreductase subunit F: Plim_3862; NADH-quinone oxidoreductase subunit G: Plim_3863; NADH-quinone oxidoreductase subunit H: Plim_0266, Plim_3864; NADH-quinone oxidoreductase subunit I: Plim_1333, Plim_3865; NADH-quinone oxidoreductase subunit J: Plim_0267, Plim_3866; NADH-quinone oxidoreductase subunit K: Plim_0268, Plim_3867; NADH-quinone oxidoreductase subunit L: Plim_0269, Plim_3868; NADH-quinone oxidoreductase subunit M: Plim_0270, Plim_3869; NADH-quinone oxidoreductase subunit N: Plim_0271, Plim_3870.
D-Ribose 5-phosphate <=> 5-Phospho-alpha-D-ribose 1-diphosphate. ATP + D-Ribose 5-phosphate <=> AMP + 5-Phospho-alpha-D-ribose 1-diphosphate (R01049, EC 2.7.6.1). Catalysed by ribose-phosphate pyrophosphokinase: Plim_0451, Plim_4145.
2-Oxoadipate <=> Glutaryl-CoA. 2-Oxoadipate + CoA + NAD+ <=> Glutaryl-CoA + CO2 + NADH + H+ (R01933, EC 1.2.1.-). Catalysed by dihydrolipoyl dehydrogenase: Plim_3309; 2-oxoglutarate dehydrogenase E2 component (dihydrolipoamide succinyltransferase): Plim_0621.
Malonyl-[acyl-carrier protein] + Hexadecanoyl-[acp] <=> 3-Oxostearoyl-[acp]. Hexadecanoyl-[acp] + Malonyl-[acyl-carrier protein] <=> 3-Oxostearoyl-[acp] + Acyl-carrier protein + CO2 (R07762, EC 2.3.1.179). Catalysed by 3-oxoacyl-[acyl-carrier-protein] synthase II: Plim_1694, Plim_2562, Plim_2564, Plim_3120, Plim_3658.
3-Oxostearoyl-[acp] <=> (3R)-3-Hydroxyoctadecanoyl-[acyl-carrier protein]. 3-Oxostearoyl-[acp] + NADPH + H+ <=> (3R)-3-Hydroxyoctadecanoyl-[acyl-carrier protein] + NADP+ (R07763, EC 1.1.1.100). Catalysed by 3-oxoacyl-[acyl-carrier protein] reductase: Plim_0880, Plim_1144, Plim_2034, Plim_3123, Plim_3965.
(3R)-3-Hydroxyoctadecanoyl-[acyl-carrier protein] <=> (2E)-Octadecenoyl-[acp]. (3R)-3-Hydroxyoctadecanoyl-[acyl-carrier protein] <=> (2E)-Octadecenoyl-[acp] + H2O (R07764, EC 2.3.1.-, 4.2.1.-). Catalysed by 3-hydroxyacyl-[acyl-carrier-protein] dehydratase: Plim_3121, Plim_3124, Plim_3297.
(2E)-Octadecenoyl-[acp] <=> Octadecanoyl-[acyl-carrier protein]. (2E)-Octadecenoyl-[acp] + NADH + H+ <=> Octadecanoyl-[acyl-carrier protein] + NAD+ (R07765, EC 1.3.1.9). Catalysed by enoyl-[acyl-carrier protein] reductase I: Plim_3893.
Octanoic acid <=> [Lipoyl-carrier protein E2]-N6-octanoyl-L-lysine. ATP + Octanoic acid + Lipoyl-carrier protein E2 <=> [Lipoyl-carrier protein E2]-N6-octanoyl-L-lysine + AMP + Diphosphate (R12429, EC 6.3.1.20). Catalysed by lipoate---protein ligase: Plim_2611.
CoA <=> Acyl-carrier protein. CoA + Apo-[acyl-carrier protein] <=> Adenosine 3',5'-bisphosphate + Acyl-carrier protein (R01625, EC 2.7.8.7, 2.7.8.-). Catalysed by holo-[acyl-carrier protein] synthase: Plim_1572; 4'-phosphopantetheinyl transferase: Plim_1673, Plim_2984.
Pantetheine 4'-phosphate <=> Dephospho-CoA. Dephospho-CoA + H2O <=> Pantetheine 4'-phosphate + AMP (R03036, EC 3.6.1.9). Catalysed by nucleoside triphosphate diphosphatase: Plim_1357.
3-Oxopropanoate <=> beta-Alanine. beta-Alanine + 2-Oxoglutarate <=> 3-Oxopropanoate + L-Glutamate (R00908, EC 2.6.1.19). Catalysed by 4-aminobutyrate aminotransferase / (S)-3-amino-2-methylpropionate transaminase / 5-aminovalerate transaminase: Plim_2637.
Propanoyl-CoA <=> Propanoyl phosphate. Propanoyl-CoA + Orthophosphate <=> Propanoyl phosphate + CoA (R00921, EC 2.3.1.8). Catalysed by putative phosphotransacetylase: Plim_1757.
2,5-Dichloro-4-oxohex-2-enedioate <=> 2,5-Dichloro-carboxymethylenebut-2-en-4-olide. 2,5-Dichloro-carboxymethylenebut-2-en-4-olide + H2O <=> 2,5-Dichloro-4-oxohex-2-enedioate (R06835, EC 3.1.1.45). Catalysed by carboxymethylenebutenolidase: Plim_3842.
Fumarate <=> L-Aspartate. L-Aspartate <=> Fumarate + Ammonia (R00490, EC 4.3.1.1). Catalysed by aspartate ammonia-lyase: Plim_1395.
L-Glutamate <=> L-Glutamine. L-Glutamine + H2O <=> L-Glutamate + Ammonia (R00256, EC 3.5.1.2, 6.3.5.5). Catalysed by glutaminase: Plim_1319, Plim_1503; carbamoyl-phosphate synthase large subunit: Plim_0334; carbamoyl-phosphate synthase small subunit: Plim_2032; phosphoribosylformylglycinamidine synthase subunit PurQ / glutaminase: Plim_3854.
2-Oxoglutarate <=> L-Glutamate. 2 L-Glutamate + NADP+ <=> L-Glutamine + 2-Oxoglutarate + NADPH + H+ (R00114, EC 1.4.1.13). Catalysed by glutamate synthase (NADPH) large chain: Plim_2694; glutamate synthase (NADPH) small chain: Plim_2693.
